# Metabolic pathways - Plantactinospora sp. BC1 (part 4 of 9)
KEGG pathway plab01100
Organism: Plantactinospora sp. BC1 (Prokaryotes > Bacteria > Actinomycetota > Plantactinospora)
Projected from a reference pathway through KEGG orthologs, so not all of it need apply to this organism.

C5 isoprenoid biosynthesis, non-mevalonate pathway (module M00096, partly present)
3) 2-C-Methyl-D-erythritol 4-phosphate <=> 4-(Cytidine 5'-diphospho)-2-C-methyl-D-erythritol. 2-C-Methyl-D-erythritol 4-phosphate + CTP <=> 4-(Cytidine 5'-diphospho)-2-C-methyl-D-erythritol + Diphosphate (R05633, EC 2.7.7.60). Catalysed by 2-C-methyl-D-erythritol 4-phosphate cytidylyltransferase: C6361_10365.
4) 4-(Cytidine 5'-diphospho)-2-C-methyl-D-erythritol <=> 2-Phospho-4-(cytidine 5'-diphospho)-2-C-methyl-D-erythritol. 4-(Cytidine 5'-diphospho)-2-C-methyl-D-erythritol + ATP <=> 2-Phospho-4-(cytidine 5'-diphospho)-2-C-methyl-D-erythritol + ADP (R05634, EC 2.7.1.148). Catalysed by 4-diphosphocytidyl-2-C-methyl-D-erythritol kinase: C6361_12265.
5) 2-Phospho-4-(cytidine 5'-diphospho)-2-C-methyl-D-erythritol <=> 2-C-Methyl-D-erythritol 2,4-cyclodiphosphate. 2-Phospho-4-(cytidine 5'-diphospho)-2-C-methyl-D-erythritol <=> 2-C-Methyl-D-erythritol 2,4-cyclodiphosphate + CMP (R05637, EC 4.6.1.12). Catalysed by 2-C-methyl-D-erythritol 2,4-cyclodiphosphate synthase: C6361_10370.
6) 2-C-Methyl-D-erythritol 2,4-cyclodiphosphate <=> 1-Hydroxy-2-methyl-2-butenyl 4-diphosphate. 2-C-Methyl-D-erythritol 2,4-cyclodiphosphate + 2 Reduced ferredoxin <=> 1-Hydroxy-2-methyl-2-butenyl 4-diphosphate + H2O + 2 Oxidized ferredoxin (R08689, EC 1.17.7.1). Catalysed by (E)-4-hydroxy-3-methylbut-2-enyl-diphosphate synthase: C6361_16165. Alternatively: 1-Hydroxy-2-methyl-2-butenyl 4-diphosphate + H2O + Oxidized flavodoxin <=> 2-C-Methyl-D-erythritol 2,4-cyclodiphosphate + Reduced flavodoxin (R10859, EC 1.17.7.3). Catalysed by (E)-4-hydroxy-3-methylbut-2-enyl-diphosphate synthase: C6361_16165.
7) 1-Hydroxy-2-methyl-2-butenyl 4-diphosphate <=> Isopentenyl diphosphate. 1-Hydroxy-2-methyl-2-butenyl 4-diphosphate + 2 Reduced ferredoxin + 2 H+ <=> Isopentenyl diphosphate + 2 Oxidized ferredoxin + H2O (R05884, EC 1.17.7.4). Catalysed by 4-hydroxy-3-methylbut-2-en-1-yl diphosphate reductase: ispH (C6361_04770), C6361_35370.
8) Isopentenyl diphosphate <=> Dimethylallyl diphosphate (R01123, EC 5.3.3.2). Catalysed by isopentenyl-diphosphate Delta-isomerase: C6361_32180.

Heme biosynthesis, bacteria, glutamyl-tRNA => coproporphyrin III => heme (module M00926, partly present)
1) L-Glutamyl-tRNA(Glu) <=> (S)-4-Amino-5-oxopentanoate. Reaction R04109. No gene is listed for this step.
2) (S)-4-Amino-5-oxopentanoate <=> 5-Aminolevulinate. Reaction R02272 (hemL), as in step 3 of module M00121.
3) 5-Aminolevulinate <=> Porphobilinogen. Reaction R00036 (C6361_11800), as in step 4 of module M00121.
4) Porphobilinogen <=> Hydroxymethylbilane. Reaction R00084 (C6361_11790), as in step 5 of module M00121.
5) Hydroxymethylbilane <=> Uroporphyrinogen III. Reaction R03165 (C6361_32790, C6361_11795), as in step 6 of module M00121.
6) Uroporphyrinogen III <=> Coproporphyrinogen III. Reaction R03197 (C6361_15050), as in step 7 of module M00121.
7) Coproporphyrinogen III <=> Coproporphyrin III. Coproporphyrinogen III + 3 Oxygen <=> Coproporphyrin III + 3 Hydrogen peroxide (R04178, EC 1.3.3.15). Catalysed by protoporphyrinogen/coproporphyrinogen III oxidase: hemG.
8) Coproporphyrin III <=> Fe-coproporphyrin III. Fe-coproporphyrin III + 2 H+ <=> Coproporphyrin III + Fe2+ (R11329, EC 4.99.1.9). Catalysed by protoporphyrin/coproporphyrin ferrochelatase: C6361_25005.
9) Fe-coproporphyrin III <=> Heme. Fe-coproporphyrin III + 2 Hydrogen peroxide <=> Heme + 2 CO2 + 4 H2O (R11522, EC 1.3.98.5). Catalysed by hydrogen peroxide-dependent heme synthase: C6361_15040.

Leucine degradation, leucine => acetoacetate + acetyl-CoA (module M00036, partly present)
1) L-Leucine <=> 4-Methyl-2-oxopentanoate. L-Leucine + 2-Oxoglutarate <=> 4-Methyl-2-oxopentanoate + L-Glutamate (R01090, EC 2.6.1.42). Catalysed by branched-chain amino acid aminotransferase: C6361_25350.
2) 4-Methyl-2-oxopentanoate + Enzyme N6-(lipoyl)lysine => [Dihydrolipoyllysine-residue (2-methylpropanoyl)transferase] S-(3-methylbutanoyl)dihydrolipoyllysine. 4-Methyl-2-oxopentanoate + Thiamin diphosphate <=> 3-Methyl-1-hydroxybutyl-ThPP + CO2 (R07601, EC 1.2.4.4). Catalysed by 2-oxoisovalerate dehydrogenase E1 component subunit alpha: pdhA (C6361_32640); 2-oxoisovalerate dehydrogenase E1 component subunit beta: C6361_32645; 2-oxoisovalerate dehydrogenase E1 component: C6361_33715. Then: 3-Methyl-1-hydroxybutyl-ThPP + Enzyme N6-(lipoyl)lysine <=> [Dihydrolipoyllysine-residue (2-methylpropanoyl)transferase] S-(3-methylbutanoyl)dihydrolipoyllysine + Thiamin diphosphate (R07602, EC 1.2.4.4). Catalysed by 2-oxoisovalerate dehydrogenase E1 component subunit alpha: pdhA; 2-oxoisovalerate dehydrogenase E1 component subunit beta: C6361_32645; 2-oxoisovalerate dehydrogenase E1 component: C6361_33715.
3) [Dihydrolipoyllysine-residue (2-methylpropanoyl)transferase] S-(3-methylbutanoyl)dihydrolipoyllysine <=> 3-Methylbutanoyl-CoA + Enzyme N6-(dihydrolipoyl)lysine. 3-Methylbutanoyl-CoA + Enzyme N6-(dihydrolipoyl)lysine <=> CoA + [Dihydrolipoyllysine-residue (2-methylpropanoyl)transferase] S-(3-methylbutanoyl)dihydrolipoyllysine (R04097, EC 2.3.1.168). Catalysed by 2-oxoisovalerate dehydrogenase E2 component (dihydrolipoyl transacylase): C6361_32650.
4) Enzyme N6-(dihydrolipoyl)lysine <=> Enzyme N6-(lipoyl)lysine. Reaction R07618 (lpdA), as in step 6 of module M00009.
5) From the product of step 3: 3-Methylbutanoyl-CoA <=> 3-Methylcrotonyl-CoA. 3-Methylbutanoyl-CoA + FAD <=> 3-Methylcrotonyl-CoA + FADH2 (R04095, EC 1.3.8.7). Catalysed by acyl-CoA dehydrogenase: C6361_05365, C6361_09975, C6361_14830.
6) 3-Methylcrotonyl-CoA <=> 3-Methylglutaconyl-CoA. Reaction R04138. No gene is listed for this step.
7) 3-Methylglutaconyl-CoA <=> (S)-3-Hydroxy-3-methylglutaryl-CoA. Reaction R02085. No gene is listed for this step.
8) (S)-3-Hydroxy-3-methylglutaryl-CoA <=> Acetoacetate. (S)-3-Hydroxy-3-methylglutaryl-CoA <=> Acetyl-CoA + Acetoacetate (R01360, EC 4.1.3.4). Catalysed by hydroxymethylglutaryl-CoA lyase: C6361_17405.

Cobalamin biosynthesis, cobyrinate a,c-diamide => cobalamin (module M00122, partly present)
1) Cob(II)yrinate a,c diamide <=> Adenosyl cobyrinate a,c diamide. 2 ATP + 2 Cob(II)yrinate a,c diamide + [Reduced NADPH---hemoprotein reductase] <=> 2 Triphosphate + 2 Adenosyl cobyrinate a,c diamide + [Oxidized NADPH---hemoprotein reductase] (R12184, EC 2.5.1.17). Catalysed by cob(I)alamin adenosyltransferase: C6361_20710, C6361_34540; cob(I)alamin adenosyltransferase: cobO (C6361_08360).
2) Adenosyl cobyrinate a,c diamide <=> Adenosyl cobyrinate hexaamide. Adenosyl cobyrinate a,c diamide + 4 L-Glutamine + 4 ATP + 4 H2O <=> Adenosyl cobyrinate hexaamide + 4 L-Glutamate + 4 Orthophosphate + 4 ADP (R05225, EC 6.3.5.10). Catalysed by adenosylcobyric acid synthase: C6361_30805.
3) Adenosyl cobyrinate hexaamide <=> Adenosyl cobinamide. ATP + Adenosyl cobyrinate hexaamide + (R)-1-Aminopropan-2-ol <=> ADP + Orthophosphate + Adenosyl cobinamide (R07302, EC 6.3.1.10). Catalysed by adenosylcobinamide-phosphate synthase: C6361_30810.
4) Adenosyl cobinamide <=> Adenosyl cobinamide phosphate. Reaction R05221 or R06558. No gene is listed for this step.
  Alternative to steps 3-4: Adenosyl cobyrinate hexaamide <=> Adenosyl cobinamide phosphate. Adenosyl cobyrinate hexaamide + D-1-Aminopropan-2-ol O-phosphate + ATP <=> Adenosyl cobinamide phosphate + ADP + Orthophosphate (R06529, EC 6.3.1.10). Catalysed by adenosylcobinamide-phosphate synthase: C6361_30810.
5) Adenosyl cobinamide phosphate <=> Adenosine-GDP-cobinamide. Reaction R05222. No gene is listed for this step.
6) New starting compound: Dimethylbenzimidazole <=> N1-(5-Phospho-alpha-D-ribosyl)-5,6-dimethylbenzimidazole. Nicotinate D-ribonucleotide + Dimethylbenzimidazole <=> Nicotinate + N1-(5-Phospho-alpha-D-ribosyl)-5,6-dimethylbenzimidazole + H+ (R04148, EC 2.4.2.21). Catalysed by nicotinate-nucleotide--dimethylbenzimidazole phosphoribosyltransferase: cobT (C6361_30730), C6361_35095.
7) N1-(5-Phospho-alpha-D-ribosyl)-5,6-dimethylbenzimidazole <=> alpha-Ribazole. N1-(5-Phospho-alpha-D-ribosyl)-5,6-dimethylbenzimidazole + H2O <=> alpha-Ribazole + Orthophosphate (R04594, EC 3.1.3.73). Catalysed by ribonuclease H / adenosylcobalamin/alpha-ribazole phosphatase: C6361_33640.
8) Adenosine-GDP-cobinamide + alpha-Ribazole <=> Cobamide coenzyme. Cobamide coenzyme + GMP <=> Adenosine-GDP-cobinamide + alpha-Ribazole (R05223, EC 2.7.8.26). Catalysed by adenosylcobinamide-GDP ribazoletransferase: C6361_35100.

Siroheme biosynthesis, glutamyl-tRNA => siroheme (module M00846, partly present)
1) L-Glutamyl-tRNA(Glu) <=> (S)-4-Amino-5-oxopentanoate. Reaction R04109. No gene is listed for this step.
2) (S)-4-Amino-5-oxopentanoate <=> 5-Aminolevulinate. Reaction R02272 (hemL), as in step 3 of module M00121.
3) 5-Aminolevulinate <=> Porphobilinogen. Reaction R00036 (C6361_11800), as in step 4 of module M00121.
4) Porphobilinogen <=> Hydroxymethylbilane. Reaction R00084 (C6361_11790), as in step 5 of module M00121.
5) Hydroxymethylbilane <=> Uroporphyrinogen III. Reaction R03165 (C6361_32790, C6361_11795), as in step 6 of module M00121.
6) Uroporphyrinogen III <=> Precorrin 2. Reaction R03194 (cobA, C6361_11795), as in step 1 of module M00925.
7) Precorrin 2 <=> Sirohydrochlorin. Precorrin 2 + NAD+ <=> Sirohydrochlorin + NADH + H+ (R03947, EC 1.3.1.76). Catalysed by uroporphyrin-III C-methyltransferase / precorrin-2 dehydrogenase / sirohydrochlorin ferrochelatase: cobA.
8) Sirohydrochlorin <=> Siroheme. Siroheme + 2 H+ <=> Fe2+ + Sirohydrochlorin (R02864, EC 4.99.1.4). Catalysed by uroporphyrin-III C-methyltransferase / precorrin-2 dehydrogenase / sirohydrochlorin ferrochelatase: cobA.

Shikimate pathway, phosphoenolpyruvate + erythrose-4P => chorismate (module M00022, partly present)
1) Phosphoenolpyruvate + D-Erythrose 4-phosphate <=> 2-Dehydro-3-deoxy-D-arabino-heptonate 7-phosphate. Phosphoenolpyruvate + D-Erythrose 4-phosphate + H2O <=> 2-Dehydro-3-deoxy-D-arabino-heptonate 7-phosphate + Orthophosphate (R01826, EC 2.5.1.54). Catalysed by 3-deoxy-7-phosphoheptulonate synthase: C6361_21410, C6361_34515, C6361_34620.
2) 2-Dehydro-3-deoxy-D-arabino-heptonate 7-phosphate <=> 3-Dehydroquinate. 2-Dehydro-3-deoxy-D-arabino-heptonate 7-phosphate <=> 3-Dehydroquinate + Orthophosphate (R03083, EC 4.2.3.4). Catalysed by 3-dehydroquinate synthase: C6361_04225, C6361_23200.
3) 3-Dehydroquinate <=> 3-Dehydroshikimate. 3-Dehydroquinate <=> 3-Dehydroshikimate + H2O (R03084, EC 4.2.1.10). Catalysed by 3-dehydroquinate dehydratase II: aroQ (C6361_23195).
4) 3-Dehydroshikimate <=> Shikimate. Reaction R02413. No gene is listed for this step.
5) Shikimate <=> Shikimate 3-phosphate. ATP + Shikimate <=> ADP + Shikimate 3-phosphate (R02412, EC 2.7.1.71). Catalysed by shikimate kinase: C6361_23215.
6) Shikimate 3-phosphate <=> 5-O-(1-Carboxyvinyl)-3-phosphoshikimate. Phosphoenolpyruvate + Shikimate 3-phosphate <=> Orthophosphate + 5-O-(1-Carboxyvinyl)-3-phosphoshikimate (R03460, EC 2.5.1.19). Catalysed by 3-phosphoshikimate 1-carboxyvinyltransferase: aroA (C6361_14495).
7) 5-O-(1-Carboxyvinyl)-3-phosphoshikimate <=> Chorismate. 5-O-(1-Carboxyvinyl)-3-phosphoshikimate <=> Chorismate + Orthophosphate (R01714, EC 4.2.3.5). Catalysed by chorismate synthase: C6361_23220.

Tryptophan biosynthesis, chorismate => tryptophan (module M00023, partly present)
1) Chorismate <=> Anthranilate. Chorismate + Ammonia <=> Anthranilate + Pyruvate + H2O (R00985, EC 4.1.3.27). Catalysed by anthranilate synthase component I: C6361_27920. Alternatively: Chorismate + L-Glutamine <=> Anthranilate + Pyruvate + L-Glutamate (R00986, EC 4.1.3.27). Catalysed by anthranilate synthase component I: C6361_27920.
2) Anthranilate <=> N-(5-Phospho-D-ribosyl)anthranilate. N-(5-Phospho-D-ribosyl)anthranilate + Diphosphate <=> Anthranilate + 5-Phospho-alpha-D-ribose 1-diphosphate (R01073, EC 2.4.2.18). Catalysed by anthranilate phosphoribosyltransferase: trpD (C6361_34955).
3) N-(5-Phospho-D-ribosyl)anthranilate <=> 1-(2-Carboxyphenylamino)-1-deoxy-D-ribulose 5-phosphate (R03509, EC 5.3.1.24). Catalysed by phosphoribosyl isomerase A: C6361_28115.
4) 1-(2-Carboxyphenylamino)-1-deoxy-D-ribulose 5-phosphate <=> Indoleglycerol phosphate. 1-(2-Carboxyphenylamino)-1-deoxy-D-ribulose 5-phosphate <=> Indoleglycerol phosphate + CO2 + H2O (R03508, EC 4.1.1.48). Catalysed by indole-3-glycerol phosphate synthase: C6361_27905.
5) Indoleglycerol phosphate <=> L-Tryptophan. L-Serine + Indoleglycerol phosphate <=> L-Tryptophan + D-Glyceraldehyde 3-phosphate + H2O (R02722, EC 4.2.1.20). Catalysed by tryptophan synthase alpha chain: C6361_27895; tryptophan synthase beta chain: trpB (C6361_27900); tryptophan synthase beta chain: C6361_07845.

De novo pyrimidine biosynthesis, glutamine (+ PRPP) => UMP (module M00051, partly present)
1) L-Glutamine <=> Carbamoyl phosphate. Reaction R00575 (carB, C6361_23160), as in step 2 of module M00978.
2) Carbamoyl phosphate <=> N-Carbamoyl-L-aspartate. Carbamoyl phosphate + L-Aspartate <=> Orthophosphate + N-Carbamoyl-L-aspartate (R01397, EC 2.1.3.2). Catalysed by aspartate carbamoyltransferase catalytic subunit: C6361_23170.
3) N-Carbamoyl-L-aspartate <=> (S)-Dihydroorotate. (S)-Dihydroorotate + H2O <=> N-Carbamoyl-L-aspartate (R01993, EC 3.5.2.3). Catalysed by dihydroorotase: C6361_22280, C6361_23165.
4) (S)-Dihydroorotate <=> Orotate. (S)-Dihydroorotate + Quinone <=> Orotate + Hydroquinone (R01868, EC 1.3.5.2). Catalysed by dihydroorotate dehydrogenase: C6361_23150.
5) Orotate + 5-Phospho-alpha-D-ribose 1-diphosphate <=> Orotidine 5'-phosphate. Orotidine 5'-phosphate + Diphosphate <=> Orotate + 5-Phospho-alpha-D-ribose 1-diphosphate (R01870, EC 2.4.2.10). Catalysed by orotate phosphoribosyltransferase: C6361_32525.
6) Orotidine 5'-phosphate <=> UMP. Orotidine 5'-phosphate <=> UMP + CO2 (R00965, EC 4.1.1.23). Catalysed by orotidine-5'-phosphate decarboxylase: pyrF (C6361_23140).

Ubiquinone biosynthesis, prokaryotes, chorismate (+ polyprenyl-PP) => ubiquinol (module M00117, partly present)
1) Chorismate <=> 4-Hydroxybenzoate. 4-Hydroxybenzoate + Pyruvate <=> Chorismate (R01302, EC 4.1.3.40). Catalysed by chorismate lyase / 3-hydroxybenzoate synthase: C6361_34520.
2) 4-Hydroxybenzoate + all-trans-Polyprenyl diphosphate <=> 4-Hydroxy-3-polyprenylbenzoate. all-trans-Polyprenyl diphosphate + 4-Hydroxybenzoate <=> 4-Hydroxy-3-polyprenylbenzoate + Diphosphate (R05000, EC 2.5.1.39). Catalysed by 4-hydroxybenzoate polyprenyltransferase: ubiA (C6361_18605).
3) 4-Hydroxy-3-polyprenylbenzoate <=> 2-Polyprenylphenol. 2-Polyprenylphenol + CO2 <=> 4-Hydroxy-3-polyprenylbenzoate (R04985, EC 4.1.1.98). Catalysed by 4-hydroxy-3-polyprenylbenzoate decarboxylase: C6361_18600; flavin prenyltransferase: C6361_18635.
4) 2-Polyprenylphenol <=> 2-Polyprenyl-6-hydroxyphenol. Reaction R08768. No gene is listed for this step.
5) 2-Polyprenyl-6-hydroxyphenol <=> 2-Polyprenyl-6-methoxyphenol. 2-Polyprenyl-6-hydroxyphenol + S-Adenosyl-L-methionine <=> 2-Polyprenyl-6-methoxyphenol + S-Adenosyl-L-homocysteine (R08769, EC 2.1.1.222). Catalysed by 2-polyprenyl-6-hydroxyphenyl methylase / 3-demethylubiquinone-9 3-methyltransferase: C6361_10335.
6) 2-Polyprenyl-6-methoxyphenol <=> 2-Methoxy-6-all-trans-polyprenyl-1,4-benzoquinol. Reaction R12658. No gene is listed for this step.
7) 2-Methoxy-6-all-trans-polyprenyl-1,4-benzoquinol <=> 5-Methoxy-2-methyl-3-(all-trans-polyprenyl)benzene-1,4-diol. S-Adenosyl-L-methionine + 2-Methoxy-6-all-trans-polyprenyl-1,4-benzoquinol <=> S-Adenosyl-L-homocysteine + 5-Methoxy-2-methyl-3-(all-trans-polyprenyl)benzene-1,4-diol (R09737, EC 2.1.1.201). Catalysed by demethylmenaquinone methyltransferase / 2-methoxy-6-polyprenyl-1,4-benzoquinol methylase: C6361_18865.
8) 5-Methoxy-2-methyl-3-(all-trans-polyprenyl)benzene-1,4-diol <=> 3-Demethylubiquinol. Reaction R12067. No gene is listed for this step.
9) 3-Demethylubiquinol <=> Ubiquinol. S-Adenosyl-L-methionine + 3-Demethylubiquinol <=> S-Adenosyl-L-homocysteine + Ubiquinol (R12657, EC 2.1.1.64). Catalysed by 2-polyprenyl-6-hydroxyphenyl methylase / 3-demethylubiquinone-9 3-methyltransferase: C6361_10335.

F420 biosynthesis, archaea (module M00378, partly present)
1) 5-Amino-6-(1-D-ribitylamino)uracil <=> 5-Amino-5-(4-hydroxybenzyl)-6-(D-ribitylimino)-5,6-dihydrouracil. 5-Amino-6-(1-D-ribitylamino)uracil + L-Tyrosine + S-Adenosyl-L-methionine <=> 5-Amino-5-(4-hydroxybenzyl)-6-(D-ribitylimino)-5,6-dihydrouracil + Iminoglycine + L-Methionine + 5'-Deoxyadenosine (R12161, EC 2.5.1.147). Catalysed by FO synthase: fbiC (C6361_20395).
2) 5-Amino-5-(4-hydroxybenzyl)-6-(D-ribitylimino)-5,6-dihydrouracil <=> 7,8-Didemethyl-8-hydroxy-5-deazariboflavin. 5-Amino-5-(4-hydroxybenzyl)-6-(D-ribitylimino)-5,6-dihydrouracil + S-Adenosyl-L-methionine <=> 7,8-Didemethyl-8-hydroxy-5-deazariboflavin + Ammonia + L-Methionine + 5'-Deoxyadenosine (R12162, EC 4.3.1.32). Catalysed by FO synthase: fbiC.
3) New starting compound: (2S)-2-Phospholactate <=> (2S)-Lactyl-2-diphospho-5'-guanosine. (2S)-2-Phospholactate + GTP <=> (2S)-Lactyl-2-diphospho-5'-guanosine + Diphosphate (R09397, EC 2.7.7.68). Catalysed by 2-phospho-L-lactate/phosphoenolpyruvate guanylyltransferase: cofC (C6361_25210).
4) (2S)-Lactyl-2-diphospho-5'-guanosine + 7,8-Didemethyl-8-hydroxy-5-deazariboflavin <=> Coenzyme F420-0. 7,8-Didemethyl-8-hydroxy-5-deazariboflavin + (2S)-Lactyl-2-diphospho-5'-guanosine <=> Coenzyme F420-0 + GMP (R09398, EC 2.7.8.28). Catalysed by LPPG:FO 2-phospho-L-lactate transferase: C6361_20385.
5) Coenzyme F420-0 <=> Coenzyme F420-1. Coenzyme F420-0 + GTP + L-Glutamate <=> Coenzyme F420-1 + GDP + Orthophosphate (R09399, EC 6.3.2.31). Catalysed by coenzyme F420-0:L-glutamate ligase / coenzyme F420-1:gamma-L-glutamate ligase: C6361_20380.
6) Coenzyme F420-1 <=> Coenzyme F420. Coenzyme F420-1 + GTP + L-Glutamate <=> Coenzyme F420 + GDP + Orthophosphate (R09400, EC 6.3.2.34). Catalysed by coenzyme F420-0:L-glutamate ligase / coenzyme F420-1:gamma-L-glutamate ligase: C6361_20380.

Xylene degradation, xylene => methylbenzoate (module M00537, partly present)
1) p-Xylene <=> 4-Methylbenzyl alcohol. Reaction R05288. No gene is listed for this step.
2) 4-Methylbenzyl alcohol <=> p-Tolualdehyde. 4-Methylbenzyl alcohol + NAD+ <=> p-Tolualdehyde + NADH + H+ (R05282, EC 1.1.1.90). Catalysed by aryl-alcohol dehydrogenase: C6361_22130.
3) p-Tolualdehyde <=> Toluate. p-Tolualdehyde + NADP+ + H2O <=> Toluate + NADPH + H+ (R05289, EC 1.2.1.28). Catalysed by benzaldehyde dehydrogenase (NAD): C6361_06520.
4) New starting compound: o-Xylene <=> 2-Methylbenzyl alcohol. Reaction R05442. No gene is listed for this step.
5) 2-Methylbenzyl alcohol <=> 2-Methylbenzaldehyde. 2-Methylbenzyl alcohol + NAD+ <=> 2-Methylbenzaldehyde + NADH + H+ (R05348, EC 1.1.1.90). Catalysed by aryl-alcohol dehydrogenase: C6361_22130.
6) 2-Methylbenzaldehyde <=> o-Toluate. 2-Methylbenzaldehyde + NADP+ + H2O <=> o-Toluate + NADPH + H+ (R05663, EC 1.2.1.28). Catalysed by benzaldehyde dehydrogenase (NAD): C6361_06520.
7) New starting compound: m-Xylene <=> 3-Methylbenzyl alcohol. Reaction R05443. No gene is listed for this step.
8) 3-Methylbenzyl alcohol <=> 3-Methylbenzaldehyde. 3-Methylbenzyl alcohol + NAD+ <=> 3-Methylbenzaldehyde + NADH + H+ (R05347, EC 1.1.1.90). Catalysed by aryl-alcohol dehydrogenase: C6361_22130.
9) 3-Methylbenzaldehyde <=> m-Methylbenzoate. 3-Methylbenzaldehyde + NADP+ + H2O <=> m-Methylbenzoate + NADPH + H+ (R05664, EC 1.2.1.28). Catalysed by benzaldehyde dehydrogenase (NAD): C6361_06520.

Pimeloyl-ACP biosynthesis, BioC-BioH pathway, malonyl-ACP => pimeloyl-ACP (module M00572, partly present)
1) Malonyl-[acyl-carrier protein] <=> Malonyl-[acp] methyl ester. Reaction R09543. No gene is listed for this step.
2) Malonyl-[acp] methyl ester <=> 3-Ketoglutaryl-[acp] methyl ester. Malonyl-[acp] methyl ester + Malonyl-[acyl-carrier protein] <=> 3-Ketoglutaryl-[acp] methyl ester + CO2 + Acyl-carrier protein (R10115, EC 2.3.1.179). Catalysed by 3-oxoacyl-[acyl-carrier-protein] synthase II: C6361_05260, C6361_05265, C6361_09520, C6361_09530, C6361_09535, C6361_09550, C6361_09560, C6361_22405, fabF.
3) 3-Ketoglutaryl-[acp] methyl ester <=> 3-Hydroxyglutaryl-[acp] methyl ester. 3-Ketoglutaryl-[acp] methyl ester + NADPH + H+ <=> 3-Hydroxyglutaryl-[acp] methyl ester + NADP+ (R10116, EC 1.1.1.100). Catalysed by 3-oxoacyl-[acyl-carrier protein] reductase: C6361_00055, C6361_01730, C6361_02685, C6361_04405, C6361_05370, fabG, C6361_11980, C6361_17275, C6361_23530, C6361_24245, C6361_24710, C6361_25280, C6361_31630, C6361_32380.
4) 3-Hydroxyglutaryl-[acp] methyl ester <=> Enoylglutaryl-[acp] methyl ester. 3-Hydroxyglutaryl-[acp] methyl ester <=> Enoylglutaryl-[acp] methyl ester + H2O (R10117, EC 4.2.1.59). Catalysed by 3-hydroxyacyl-[acyl-carrier-protein] dehydratase: C6361_09490, C6361_09495.
5) Enoylglutaryl-[acp] methyl ester <=> Glutaryl-[acp] methyl ester. Reaction R10118. No gene is listed for this step.
6) Glutaryl-[acp] methyl ester <=> 3-Ketopimeloyl-[acp] methyl ester. Glutaryl-[acp] methyl ester + Malonyl-[acyl-carrier protein] <=> 3-Ketopimeloyl-[acp] methyl ester + CO2 + Acyl-carrier protein (R10119, EC 2.3.1.179). Catalysed by 3-oxoacyl-[acyl-carrier-protein] synthase II: C6361_05260, C6361_05265, C6361_09520, C6361_09530, C6361_09535, C6361_09550, C6361_09560, C6361_22405, fabF.
7) 3-Ketopimeloyl-[acp] methyl ester <=> 3-Hydroxypimeloyl-[acp] methyl ester. 3-Ketopimeloyl-[acp] methyl ester + NADPH + H+ <=> 3-Hydroxypimeloyl-[acp] methyl ester + NADP+ (R10120, EC 1.1.1.100). Catalysed by 3-oxoacyl-[acyl-carrier protein] reductase: C6361_00055, C6361_01730, C6361_02685, C6361_04405, C6361_05370, fabG, C6361_11980, C6361_17275, C6361_23530, C6361_24245, C6361_24710, C6361_25280, C6361_31630, C6361_32380.
8) 3-Hydroxypimeloyl-[acp] methyl ester <=> Enoylpimeloyl-[acp] methyl ester. 3-Hydroxypimeloyl-[acp] methyl ester <=> Enoylpimeloyl-[acp] methyl ester + H2O (R10121, EC 4.2.1.59). Catalysed by 3-hydroxyacyl-[acyl-carrier-protein] dehydratase: C6361_09490, C6361_09495.
9) Enoylpimeloyl-[acp] methyl ester <=> Pimeloyl-[acyl-carrier protein] methyl ester. Reaction R10122. No gene is listed for this step.
10) Pimeloyl-[acyl-carrier protein] methyl ester <=> Pimeloyl-[acyl-carrier protein]. Reaction R09725. No gene is listed for this step.

Phenylacetate degradation, phenylaxetate => acetyl-CoA/succinyl-CoA (module M00878, partly present)
1) Phenylacetic acid <=> Phenylacetyl-CoA. Reaction R02539. No gene is listed for this step.
2) Phenylacetyl-CoA <=> 2-(1,2-Epoxy-1,2-dihydrophenyl)acetyl-CoA. Phenylacetyl-CoA + Oxygen + NADPH + H+ <=> 2-(1,2-Epoxy-1,2-dihydrophenyl)acetyl-CoA + H2O + NADP+ (R09838, EC 1.14.13.149). Catalysed by ring-1,2-phenylacetyl-CoA epoxidase subunit PaaA: C6361_18830; ring-1,2-phenylacetyl-CoA epoxidase subunit PaaB: C6361_18835; ring-1,2-phenylacetyl-CoA epoxidase subunit PaaC: paaI (C6361_18840); ring-1,2-phenylacetyl-CoA epoxidase subunit PaaD: paaJ (C6361_18845); ring-1,2-phenylacetyl-CoA epoxidase subunit PaaE: paaK (C6361_18850).
3) 2-(1,2-Epoxy-1,2-dihydrophenyl)acetyl-CoA <=> 2-Oxepin-2(3H)-ylideneacetyl-CoA (R09837, EC 5.3.3.18). Catalysed by 2-(1,2-epoxy-1,2-dihydrophenyl)acetyl-CoA isomerase: C6361_11910.
4) 2-Oxepin-2(3H)-ylideneacetyl-CoA <=> 3-Oxo-5,6-dehydrosuberyl-CoA semialdehyde. Reaction R09836. No gene is listed for this step.
5) 3-Oxo-5,6-dehydrosuberyl-CoA semialdehyde <=> 3-Oxo-5,6-dehydrosuberyl-CoA. Reaction R09820. No gene is listed for this step.
6) 3-Oxo-5,6-dehydrosuberyl-CoA <=> 5-Carboxy-2-pentenoyl-CoA. 3-Oxo-5,6-dehydrosuberyl-CoA + CoA <=> 5-Carboxy-2-pentenoyl-CoA + Acetyl-CoA (R09839, EC 2.3.1.223). Catalysed by 2-(1,2-epoxy-1,2-dihydrophenyl)acetyl-CoA isomerase: C6361_11910.
7) 5-Carboxy-2-pentenoyl-CoA <=> (3S)-3-Hydroxyadipyl-CoA. 5-Carboxy-2-pentenoyl-CoA + H2O <=> (3S)-3-Hydroxyadipyl-CoA (R06942, EC 4.2.1.17). Catalysed by enoyl-CoA hydratase: C6361_25770.
8) (3S)-3-Hydroxyadipyl-CoA <=> 3-Oxoadipyl-CoA. (3S)-3-Hydroxyadipyl-CoA + NAD+ <=> 3-Oxoadipyl-CoA + NADH + H+ (R06941, EC 1.1.1.157). Catalysed by 3-hydroxybutyryl-CoA dehydrogenase: C6361_20730, C6361_20800.
9) 3-Oxoadipyl-CoA <=> Succinyl-CoA. Succinyl-CoA + Acetyl-CoA <=> CoA + 3-Oxoadipyl-CoA (R00829, EC 2.3.1.16). Catalysed by acetyl-CoA acyltransferase: C6361_15070, C6361_16885.

Thiamine biosynthesis, prokaryotes, AIR (+ DXP/glycine) => TMP/TPP (module M00895, partly present)
1) Sulfur-carrier protein <=> Adenylyl-[sulfur-carrier protein]. Reaction R07459. No gene is listed for this step.
2) Adenylyl-[sulfur-carrier protein] <=> Thiocarboxy-[sulfur-carrier protein]. Reaction R07461. No gene is listed for this step.
3) New starting compound: Glycine <=> Iminoglycine. Glycine + Oxygen <=> Iminoglycine + Hydrogen peroxide (R07463, EC 1.4.3.19). Catalysed by glycine oxidase: thiO (C6361_32710).
4) 1-Deoxy-D-xylulose 5-phosphate + Iminoglycine + Thiocarboxy-[sulfur-carrier protein] <=> 2-[(2R,5Z)-2-Carboxy-4-methylthiazol-5(2H)-ylidene]ethyl phosphate. 1-Deoxy-D-xylulose 5-phosphate + Iminoglycine + Thiocarboxy-[sulfur-carrier protein] <=> 2-[(2R,5Z)-2-Carboxy-4-methylthiazol-5(2H)-ylidene]ethyl phosphate + Sulfur-carrier protein + 2 H2O (R10247, EC 2.8.1.10). Catalysed by thiazole synthase: C6361_32720.
5) 2-[(2R,5Z)-2-Carboxy-4-methylthiazol-5(2H)-ylidene]ethyl phosphate <=> 2-(2-Carboxy-4-methylthiazol-5-yl)ethyl phosphate. Reaction R09977. No gene is listed for this step.
6) New starting compound: Aminoimidazole ribotide <=> 4-Amino-2-methyl-5-(phosphooxymethyl)pyrimidine. Aminoimidazole ribotide + S-Adenosyl-L-methionine <=> 4-Amino-2-methyl-5-(phosphooxymethyl)pyrimidine + 5'-Deoxyadenosine + L-Methionine + Formate + CO (R03472, EC 4.1.99.17). Catalysed by phosphomethylpyrimidine synthase: C6361_32735.
7) 4-Amino-2-methyl-5-(phosphooxymethyl)pyrimidine <=> 4-Amino-5-hydroxymethyl-2-methylpyrimidine diphosphate. ATP + 4-Amino-2-methyl-5-(phosphooxymethyl)pyrimidine <=> ADP + 4-Amino-5-hydroxymethyl-2-methylpyrimidine diphosphate (R04509, EC 2.7.4.7). Catalysed by hydroxymethylpyrimidine/phosphomethylpyrimidine kinase: thiD (C6361_32730).
8) 4-Amino-5-hydroxymethyl-2-methylpyrimidine diphosphate + 2-(2-Carboxy-4-methylthiazol-5-yl)ethyl phosphate <=> Thiamin monophosphate. 4-Amino-5-hydroxymethyl-2-methylpyrimidine diphosphate + 2-(2-Carboxy-4-methylthiazol-5-yl)ethyl phosphate <=> Thiamin monophosphate + Diphosphate + CO2 (R10712, EC 2.5.1.3). Catalysed by thiamine-phosphate pyrophosphorylase: thiE (C6361_32705), C6361_32725.
9) Thiamin monophosphate <=> Thiamin diphosphate. ATP + Thiamin monophosphate <=> ADP + Thiamin diphosphate (R00617, EC 2.7.4.16). Catalysed by thiamine-monophosphate kinase: C6361_00380, C6361_16575.

NAD biosynthesis, tryptophan => quinolinate => NAD (module M00912, partly present)
1) L-Tryptophan <=> L-Formylkynurenine. L-Tryptophan + Oxygen <=> L-Formylkynurenine (R00678, EC 1.13.11.11). Catalysed by tryptophan 2,3-dioxygenase: C6361_30655.
2) L-Formylkynurenine <=> L-Kynurenine. Reaction R01959. No gene is listed for this step.
3) L-Kynurenine <=> 3-Hydroxy-L-kynurenine. Reaction R01960. No gene is listed for this step.
4) 3-Hydroxy-L-kynurenine <=> 3-Hydroxyanthranilate. 3-Hydroxy-L-kynurenine + H2O <=> 3-Hydroxyanthranilate + L-Alanine (R02668, EC 3.7.1.3). Catalysed by kynureninase: kynU (C6361_30650).
5) 3-Hydroxyanthranilate <=> 2-Amino-3-carboxymuconate semialdehyde. Reaction R02665. No gene is listed for this step.
6) 2-Amino-3-carboxymuconate semialdehyde <=> Quinolinate. Quinolinate + H2O <=> 2-Amino-3-carboxymuconate semialdehyde (R04293). Non-enzymatic.
7) Quinolinate <=> Nicotinate D-ribonucleotide. Reaction R03348 (nadC), as in step 3 of module M00115.
8) Nicotinate D-ribonucleotide <=> Deamino-NAD+. Reaction R03005 (C6361_31750, C6361_24265), as in step 4 of module M00115.
9) Deamino-NAD+ <=> NAD+. Reaction R00257 (C6361_33540), as in step 5 of module M00115.

Methylcitrate cycle (module M00982, partly present)
1) Oxaloacetate + Propanoyl-CoA <=> 2-Methylcitrate. Reaction R00931. No gene is listed for this step.
2) 2-Methylcitrate <=> 2-Methyl-trans-aconitate. Reaction R11263. No gene is listed for this step.
3) 2-Methyl-trans-aconitate <=> (Z)-But-2-ene-1,2,3-tricarboxylate. Reaction R11264. No gene is listed for this step.
4) (Z)-But-2-ene-1,2,3-tricarboxylate <=> (2S,3R)-3-Hydroxybutane-1,2,3-tricarboxylate. (2S,3R)-3-Hydroxybutane-1,2,3-tricarboxylate <=> (Z)-But-2-ene-1,2,3-tricarboxylate + H2O (R04425, EC 4.2.1.99). Catalysed by aconitate hydratase A / 2-methylisocitrate dehydratase: acnA.
5) (2S,3R)-3-Hydroxybutane-1,2,3-tricarboxylate <=> Succinate. (2S,3R)-3-Hydroxybutane-1,2,3-tricarboxylate <=> Pyruvate + Succinate (R00409, EC 4.1.3.30). Catalysed by isocitrate/methylisocitrate lyase: C6361_22235.
6) Succinate <=> Fumarate. Reaction R02164 (C6361_29285, C6361_35520, C6361_29280, C6361_35515, C6361_29290), as in step 8 of module M00009.
7) Fumarate <=> (S)-Malate. Reaction R01082 (C6361_10485, aspA), as in step 9 of module M00009.
8) (S)-Malate <=> Oxaloacetate. Reaction R00342 (mdh), as in step 10 of module M00009.

Tyrosine degradation, tyrosine => homogentisate (module M00044, partly present)
1) L-Tyrosine <=> 3-(4-Hydroxyphenyl)pyruvate. L-Tyrosine + 2-Oxoglutarate <=> 3-(4-Hydroxyphenyl)pyruvate + L-Glutamate (R00734, EC 2.6.1.1, 2.6.1.9). Catalysed by aspartate aminotransferase: C6361_01910; histidinol-phosphate aminotransferase: hisC, C6361_28135, C6361_30735.
2) 3-(4-Hydroxyphenyl)pyruvate <=> Homogentisate. 3-(4-Hydroxyphenyl)pyruvate + Oxygen <=> Homogentisate + CO2 (R02521, EC 1.13.11.27). Catalysed by 4-hydroxyphenylpyruvate dioxygenase: hppD (C6361_10460).
3) Homogentisate <=> 4-Maleylacetoacetate. Homogentisate + Oxygen <=> 4-Maleylacetoacetate (R02519, EC 1.13.11.5). Catalysed by homogentisate 1,2-dioxygenase: C6361_10405.
4) 4-Maleylacetoacetate <=> 4-Fumarylacetoacetate. Reaction R03181. No gene is listed for this step.
